BPE_RA12 (Devlin-Moyer/macaw): Propanoate metabolism
Organism: an organism or community that the file does not name
14 reactions and 16 genes.

1. Propanoate:CoA ligase (ADP-forming) (R00920), EC 6.2.1.13
   ATP + CoA + Propanoate <=> ADP + Orthophosphate + Propanoyl-CoA  (system)
   Genes: BP0661

2. propanoyl-CoA:NADP+ 2-oxidoreductase; (R00919), EC 1.3.1.84, 1.3.1.-
   NADP+ + Propanoyl-CoA <=> NADPH + H+ + Propenoyl-CoA  (system)
   Genes: BP0659

3. propanoyl-CoA:electron-transfer flavoprotein 2,3-oxidoreductase (R04432), EC 1.3.8.7
   Propanoyl-CoA + Electron-transferring flavoprotein <=> Propenoyl-CoA + Reduced electron-transferring flavoprotein  (system)
   Genes: BP0310 or BP0625

4. propanoyl-CoA:phosphate propanoyltransferase (R00921), EC 2.3.1.8, 2.3.1.222
   Orthophosphate + Propanoyl-CoA <=> CoA + Propanoyl phosphate  (system)
   Genes: BP1004

5. ATP:propanoate phosphotransferase (R01353), EC 2.7.2.1, 2.7.2.15
   ATP + Propanoate <=> ADP + Propanoyl phosphate  (system)
   Genes: BP1003

6. Propionyladenylate:CoA propionyltransferase (R00926), EC 6.2.1.1, 6.2.1.17
   CoA + Propionyladenylate <=> AMP + Propanoyl-CoA  (system)
   Genes: BP2377 or BP2409

7. propanoyl-CoA:oxaloacetate C-propanoyltransferase (thioester-hydrolysing, 1-carboxyethyl-forming); (R00931), EC 2.3.3.5
   CoA + 2-Methylcitrate <=> H2O + Oxaloacetate + Propanoyl-CoA  (system)
   Genes: BP2368

8. (S)-Methylmalonate semialdehyde:NAD+ oxidoreductase (CoA-propanoylating) (R00935), EC 1.2.1.27
   NAD+ + CoA + (S)-Methylmalonate semialdehyde <=> NADH + CO2 + H+ + Propanoyl-CoA  (system)
   Genes: BP1615 or BP2417

9. 2-hydroxybutyrate:NAD+ oxidoreductase (R01000), EC 1.1.1.27
   NAD+ + 2-Hydroxybutanoic acid <=> NADH + H+ + 2-Oxobutanoate  (system)
   Genes: BP0379

10. ATP:propanoate adenylyltransferase (R01354), EC 6.2.1.1, 6.2.1.17
   ATP + Propanoate <=> Diphosphate + Propionyladenylate  (system)
   Genes: BP2377 or BP2409

11. (2S,3S)-2-hydroxybutane-1,2,3-tricarboxylate hydro-lyase [(Z)-but-2-ene-1,2,3-tricarboxylate-forming] (R04424), EC 4.2.1.79
   2-Methylcitrate => H2O + (Z)-But-2-ene-1,2,3-tricarboxylate  (system)
   Genes: BP2371

12. (2S,3R)-3-Hydroxybutane-1,2,3-tricarboxylate hydro-lyase (R04425), EC 4.2.1.99
   (2S,3R)-3-Hydroxybutane-1,2,3-tricarboxylate <=> H2O + (Z)-But-2-ene-1,2,3-tricarboxylate  (system)
   Genes: BP2021

13. (2S,3S)-2-hydroxybutane-1,2,3-tricarboxylate hydro-lyase (2-methyl-trans-aconitate forming) (R11263), EC 4.2.1.117
   2-Methylcitrate => H2O + 2-Methyl-trans-aconitate  (system)
   Genes: BP2369

14. R11264, EC 5.2.1.-
   2-Methyl-trans-aconitate => (Z)-But-2-ene-1,2,3-tricarboxylate  (system)
   Genes: BP2370

Genes: BP0659, BP0661, BP1004, BP2377, BP2409, BP2368, BP1615, BP2417, BP0379, BP1003, BP2371, BP2021, BP0310, BP0625, BP2369, BP2370